Phycisphaera-mikurensis (paromita98/RECONSTRUCTION-OF-GENOME-SCALE-METABOLIC-MODEL): heme degradation I
Organism: Phycisphaera mikurensis
20 reactions.

1. UDPglucuronate beta-D-glucuronosyltransferase(acceptor-unspecific), EC 2.4.1.17
   UDPglucuronate + Estrone ⇌ UDP + Estrone glucuronide  (cytosol)
   KEGG R02358; MetaNetX MNXR107460

2. UDPglucuronate beta-D-glucuronosyltransferase(acceptor-unspecific), EC 2.4.1.17
   2 H+ + 2 UDPglucuronate + Bilirubin → 2 UDP + Bilirubin-bisglucuronoside  (cytosol)
   MetaNetX MNXR107483

3. UDPglucuronate beta-D-glucuronosyltransferase(acceptor-unspecific), EC 2.4.1.17
   UDPglucuronate + Androsterone ⇌ UDP + Androsterone glucuronide  (cytosol)
   KEGG R02478; MetaNetX MNXR107535

4. 17beta-hydroxysteroid UDP-glucuronosyltransferase, EC 2.4.1.17
   UDPglucuronate + Testosterone ⇌ UDP + Testosterone glucuronide  (cytosol)
   KEGG R02502; MetaNetX MNXR107547

5. rxn02078, EC 2.4.1.17
   H+ + UDPglucuronate + Tretin M → UDP + Retinoyl glucuronide  (cytosol)
   KEGG R02902; MetaNetX MNXR107814

6. UDPglucuronate beta-D-glucuronosyltransferase(acceptor-unspecific), EC 2.4.1.17
   UDPglucuronate + Estradiol ⇌ UDP + Estradiol-17beta 3-glucuronide  (cytosol)
   KEGG R03091; MetaNetX MNXR107942

7. UDPglucuronate beta-D-glucuronosyltransferase(acceptor-unspecific), EC 2.4.1.17
   UDPglucuronate + Etiocholan-3alpha-ol-17-one ⇌ UDP + Etiocholan-3alpha-ol-17-one 3-glucuronide  (cytosol)
   KEGG R04352; MetaNetX MNXR108834

8. UDPglucuronate beta-D-glucuronosyltransferase(acceptor-unspecific), EC 2.4.1.17
   UDPglucuronate + 2-Methoxyestrone ⇌ UDP + 2-Methoxyestrone 3-glucuronide  (cytosol)
   KEGG R04353; MetaNetX MNXR108835

9. UDPglucuronate beta-D-glucuronosyltransferase(acceptor-unspecific), EC 2.4.1.17
   UDPglucuronate + 2-Methoxyestradiol-17beta ⇌ UDP + 2-Methoxy-estradiol-17beta 3-glucuronide  (cytosol)
   KEGG R04354; MetaNetX MNXR108836

10. UDPglucuronate beta-D-glucuronosyltransferase(acceptor-unspecific), EC 2.4.1.17
   UDPglucuronate + Estriol ⇌ UDP + 16-Glucuronide-estriol  (cytosol)
   KEGG R04683; MetaNetX MNXR109043

11. UDP-glucuronate beta-D-glucuronosyltransferase, EC 2.4.1.17
   UDPglucuronate + Trichloroethanol ⇌ UDP + Urochloralic acid  (cytosol)
   KEGG R07106; MetaNetX MNXR110814

12. rxn11787, EC 2.4.1.17
   UDPglucuronate + SN-38 ⇌ UDP + SN-38G  (cytosol)
   KEGG R08259; MetaNetX MNXR111814

13. rxn11789, EC 2.4.1.17
   UDPglucuronate + Codeine ⇌ UDP + Codeine-6-glucuronide  (cytosol)
   KEGG R08261; MetaNetX MNXR111816

14. rxn11790, EC 2.4.1.17
   UDPglucuronate + Morphine ⇌ UDP + Morphine-3-glucuronide  (cytosol)
   KEGG R08262; MetaNetX MNXR111817

15. rxn11791, EC 2.4.1.17
   UDPglucuronate + Morphine ⇌ UDP + Morphine-6-glucuronide  (cytosol)
   KEGG R08263; MetaNetX MNXR111818

16. UDPglucuronate beta-D-glucuronosyltransferase (acceptor-unspecific), EC 2.4.1.17
   UDPglucuronate + ROH ⇌ UDP + Glucuronide  (cytosol)
   KEGG R01383; MetaNetX MNXR106962

17. UDP-glucuronate glucuronohydrolase, EC 2.4.1.17
   H2O + UDPglucuronate → UDP + Glucuronate  (cytosol)
   KEGG R08615; MetaNetX MNXR105069

18. UDP-glucuronate glucuronohydrolase, EC 2.4.1.17
   H2O + UDPglucuronate → UDP + beta-D-Glucuronic acid  (cytosol)

19. R09426, EC 2.4.1.17
   UDPglucuronate + 4-(Methylnitrosamino)-1-(3-pyridyl)-1-butanol ⇌ UDP + 4-(Methylnitrosamino)-1-(3-pyridyl)-1-butanol glucuronide  (cytosol)

20. R09427, EC 2.4.1.17
   H+ + UDPglucuronate + 4-(Methylnitrosamino)-1-(3-pyridyl)-1-butanol ⇌ UDP + NNAL-N-glucuronide  (cytosol)